KBase model GCF_000196035.1: Citrate cycle (TCA cycle)
Organism: Listeria monocytogenes EGD-e
6 reactions and 4 genes.
The model file names no subsystems; reactions are grouped by the subsystem or pathway that their identifiers have in BiGG, VMH, KEGG or MetaCyc, so a group may be only a fragment of its pathway.

1. (S)-malate hydro-lyase (fumarate-forming) (rxn00799_c0), EC 4.2.1.2
   L-Malate ⇌ H2O + Fumarate  (cytosol)
   Genes: fumC [lmo2225]

2. Isocitrate:NADP+ oxidoreductase (decarboxylating) (rxn01387_c0), EC 1.1.1.42
   NADP + Isocitrate ⇌ NADPH + H+ + Oxalosuccinate  (cytosol)
   Genes: citC [lmo1566]

3. oxalosuccinate carboxy-lyase (2-oxoglutarate-forming) (rxn00199_c0), EC 1.1.1.42, 4.1.1.-
   H+ + Oxalosuccinate → CO2 + 2-Oxoglutarate  (cytosol)
   Genes: citC [lmo1566]

4. isocitrate hydro-lyase (cis-aconitate-forming) (rxn01388_c0), EC 4.2.1.3
   Isocitrate ⇌ H2O + cis-Aconitate  (cytosol)
   Genes: citB [lmo1641]

5. citrate hydro-lyase (cis-aconitate-forming) (rxn00974_c0), EC 4.2.1.3, 4.2.1.4
   Citrate ⇌ H2O + cis-Aconitate  (cytosol)
   Genes: citB [lmo1641]

6. acetyl-CoA:oxaloacetate C-acetyltransferase (thioester-hydrolysing) (rxn00256_c0), EC 2.3.3.1, 2.3.3.16, 2.3.3.3
   H2O + Acetyl-CoA + Oxaloacetate → CoA + H+ + Citrate  (cytosol)
   Genes: citZ [lmo1567]

Genes: citC, fumC, citB, citZ